One subsystem of AGORA2 Streptococcus agalactiae str Gottschalk 992B, a genome-scale metabolic model of Streptococcus agalactiae str Gottschalk 992B, version 2.01: 4 reactions and 1 gene.

- CMP-N-acetyl-beta-neuraminate(2-) + ganglioside GM1 <=> CMP + GD1b + H+ in the cytosol. GD1b synthase, encoded by SAG0214_RS116750.
- N-Acetyl-D-galactosaminyl-1,4-beta-N-acetylneuraminyl-2,3-alpha-D- galactosyl-1,4-beta-D-glucosylceramide + CMP-N-acetyl-beta-neuraminate(2-) <=> CMP + GD2 + H+ in the cytosol. GD2 synthase, encoded by SAG0214_RS116750.
- CMP-N-acetyl-beta-neuraminate(2-) + GT1a <=> CMP + GQ1 + H+ in the cytosol. GQ1 synthase, encoded by SAG0214_RS116750.
- CMP-N-acetyl-beta-neuraminate(2-) + N-acetylneuraminosyl-D-galactosyl-N-acetyl-D-galactosaminyl-(N-acetylneuraminosyl)-D-galactosyl-D-glucosylceramide dianion <=> CMP + GT1b + H+ in the cytosol. GT1b synthase, encoded by SAG0214_RS116750.

Subsystem: O-glycan degradation